One subsystem of iCW773R (tibbdc/ECMpy), a genome-scale metabolic model of Corynebacterium glutamicum ATCC 13032: 7 reactions.
The model file names no subsystems; reactions are grouped by the subsystem or pathway that their identifiers have in BiGG, VMH, KEGG or MetaCyc, so a group may be only a fragment of its pathway.

- L-Aspartate [extracellular space] + H+ [extracellular space] → L-Aspartate [cytosol] + H+ [cytosol]. L-aspartate transport in via proton symport  reversible (ASPt2rpp), no gene assigned.
- Cytidine [extracellular space] + H+ [extracellular space] → Cytidine [cytosol] + H+ [cytosol]. cytidine transport in via proton symport, reversible (CYTDt2rpp), no gene assigned.
- L-Glutamine [extracellular space] + H+ [extracellular space] → L-Glutamine [cytosol] + H+ [cytosol]. L-gln reversible transport via proton symport (GLNt2rpp), no gene assigned.
- H+ [extracellular space] + L-Methionine [extracellular space] → H+ [cytosol] + L-Methionine [cytosol]. L-met reversible transport via proton symport (METt2rpp), no gene assigned.
- H+ [extracellular space] + Thymidine [extracellular space] → H+ [cytosol] + Thymidine [cytosol]. thymidine transport in via proton symport, reversible (THMDt2rpp), no gene assigned.
- ATP [cytosol] + H2O [cytosol] + Trehalose [extracellular space] → ADP [cytosol] + H+ [cytosol] + Phosphate [cytosol] + Trehalose [cytosol]. trehalose transport via ABC system (TREabcpp), no gene assigned.
- H+ [extracellular space] + Uridine [extracellular space] → H+ [cytosol] + Uridine [cytosol]. uridine transport in via proton symport, reversible (URIt2rpp), no gene assigned.

Subsystem: Transport, periplasmatic